Selenocompound metabolism - Chlamydia trachomatis D/UW-3/CX
KEGG pathway ctr00450
Organism: Chlamydia trachomatis D/UW-3/CX (Prokaryotes > Bacteria > Chlamydiota > Chlamydia)
Genes are placed on KEGG's reference pathway by orthology. The organism may not use every step.
Class: Metabolism > Metabolism of other amino acids

Reactions:
* L-Selenocysteine => L-Alanine + Hydrogen selenide. L-Selenocysteine + Reduced acceptor <=> Hydrogen selenide + L-Alanine + Acceptor (R03599, EC 4.4.1.16). Catalysed by cysteine desulfurase / selenocysteine lyase: CT_687.
* L-Selenomethionine => Selenomethionyl-tRNA(Met). ATP + L-Selenomethionine + tRNA(Met) <=> AMP + Diphosphate + Selenomethionyl-tRNA(Met) (R04773, EC 6.1.1.10). Catalysed by methionyl-tRNA synthetase: metG (CT_032).
* Selenite => Hydrogen selenide. Hydrogen selenide + 3 NADP+ + 3 H2O <=> Selenite + 3 NADPH + 5 H+ (R03596, EC 1.8.1.9). Catalysed by thioredoxin reductase (NADPH): trxB (CT_099).
* Methylselenic acid => Methaneselenol. 2 NADPH + 2 H+ + Methylselenic acid <=> 2 NADP+ + 2 H2O + Methaneselenol (R09372, EC 1.8.1.9). Catalysed by thioredoxin reductase (NADPH): trxB.
